A KEGG organism pathway
Organism: Helicobacter pylori XZ274 (Prokaryotes > Bacteria > Campylobacterota > Helicobacter)
Derived from the reference map by orthology, which does not show that the pathway is active here.

Reaction sequence 1 (genes listed for only part of it):
(1) Malonyl-[acyl-carrier protein] => Malonyl-[acp] methyl ester. S-Adenosyl-L-methionine + Malonyl-[acyl-carrier protein] <=> S-Adenosyl-L-homocysteine + Malonyl-[acp] methyl ester (R09543, EC 2.1.1.197). Catalysed by malonyl-CoA O-methyltransferase: MWE_1463.
(2) Malonyl-[acp] methyl ester => 3-Ketoglutaryl-[acp] methyl ester. Malonyl-[acp] methyl ester + Malonyl-[acyl-carrier protein] <=> 3-Ketoglutaryl-[acp] methyl ester + CO2 + Acyl-carrier protein (R10115, EC 2.3.1.179). Catalysed by 3-oxoacyl-[acyl-carrier-protein] synthase II: fabB (MWE_0960).
(3) 3-Ketoglutaryl-[acp] methyl ester => 3-Hydroxyglutaryl-[acp] methyl ester. 3-Ketoglutaryl-[acp] methyl ester + NADPH + H+ <=> 3-Hydroxyglutaryl-[acp] methyl ester + NADP+ (R10116, EC 1.1.1.100). Catalysed by 3-oxoacyl-[acyl-carrier protein] reductase: fabG (MWE_0958).
(4) 3-Hydroxyglutaryl-[acp] methyl ester => Enoylglutaryl-[acp] methyl ester. 3-Hydroxyglutaryl-[acp] methyl ester <=> Enoylglutaryl-[acp] methyl ester + H2O (R10117, EC 4.2.1.59). Catalysed by 3-hydroxyacyl-[acyl-carrier-protein] dehydratase: fabZ (MWE_0036).
(5) Enoylglutaryl-[acp] methyl ester => Glutaryl-[acp] methyl ester. Enoylglutaryl-[acp] methyl ester + NADPH + H+ <=> Glutaryl-[acp] methyl ester + NADP+ (R10118, EC 1.3.1.10). Catalysed by enoyl-[acyl-carrier protein] reductase I: fabI (MWE_0269).
(6) Glutaryl-[acp] methyl ester => 3-Ketopimeloyl-[acp] methyl ester. Glutaryl-[acp] methyl ester + Malonyl-[acyl-carrier protein] <=> 3-Ketopimeloyl-[acp] methyl ester + CO2 + Acyl-carrier protein (R10119, EC 2.3.1.179). Catalysed by 3-oxoacyl-[acyl-carrier-protein] synthase II: fabB.
(7) 3-Ketopimeloyl-[acp] methyl ester => 3-Hydroxypimeloyl-[acp] methyl ester. 3-Ketopimeloyl-[acp] methyl ester + NADPH + H+ <=> 3-Hydroxypimeloyl-[acp] methyl ester + NADP+ (R10120, EC 1.1.1.100). Catalysed by 3-oxoacyl-[acyl-carrier protein] reductase: fabG.
(8) 3-Hydroxypimeloyl-[acp] methyl ester => Enoylpimeloyl-[acp] methyl ester. 3-Hydroxypimeloyl-[acp] methyl ester <=> Enoylpimeloyl-[acp] methyl ester + H2O (R10121, EC 4.2.1.59). Catalysed by 3-hydroxyacyl-[acyl-carrier-protein] dehydratase: fabZ.
(9) Enoylpimeloyl-[acp] methyl ester => Pimeloyl-[acyl-carrier protein] methyl ester. Enoylpimeloyl-[acp] methyl ester + NADPH + H+ <=> Pimeloyl-[acyl-carrier protein] methyl ester + NADP+ (R10122, EC 1.3.1.10). Catalysed by enoyl-[acyl-carrier protein] reductase I: fabI.
(10) Pimeloyl-[acyl-carrier protein] methyl ester => Pimeloyl-[acyl-carrier protein]. Reaction R09725. No gene is listed for this step.

Reaction sequence 2 (genes listed for only part of it):
(1) Pimeloyl-[acyl-carrier protein] => 8-Amino-7-oxononanoate. Pimeloyl-[acyl-carrier protein] + L-Alanine <=> 8-Amino-7-oxononanoate + Acyl-carrier protein + CO2 (R10124, EC 2.3.1.47). Catalysed by 8-amino-7-oxononanoate synthase: MWE_0917.
(2) New starting compound: Pimeloyl-CoA => 8-Amino-7-oxononanoate. Pimeloyl-CoA + L-Alanine <=> 8-Amino-7-oxononanoate + CoA + CO2 (R03210, EC 2.3.1.47). Catalysed by 8-amino-7-oxononanoate synthase: MWE_0917.
(3) 8-Amino-7-oxononanoate => 7,8-Diaminononanoate. S-Adenosyl-L-methionine + 8-Amino-7-oxononanoate <=> S-Adenosyl-4-methylthio-2-oxobutanoate + 7,8-Diaminononanoate (R03231, EC 2.6.1.62). Catalysed by adenosylmethionine---8-amino-7-oxononanoate aminotransferase: MWE_1144.
(4) 7,8-Diaminononanoate => Dethiobiotin. ATP + 7,8-Diaminononanoate + CO2 <=> ADP + Orthophosphate + Dethiobiotin (R03182, EC 6.3.3.3). Catalysed by dethiobiotin synthetase: bioD (MWE_1567).
(5) Dethiobiotin => Biotin. Reaction R01078. No gene is listed for this step.

Further reactions:
8-Amino-7-(carboxyamino)nonanoate => Dethiobiotin. 8-Amino-7-(carboxyamino)nonanoate + ATP <=> Dethiobiotin + ADP + Orthophosphate (R12934, EC 6.3.3.3). Catalysed by dethiobiotin synthetase: bioD.
Biotin => Biotinyl-5'-AMP. ATP + Biotin <=> Diphosphate + Biotinyl-5'-AMP (R01074, EC 6.3.4.15). Catalysed by BirA family transcriptional regulator, biotin operon repressor / biotin---[acetyl-CoA-carboxylase] ligase: MWE_1326.
Biotinyl-5'-AMP => Holo-[carboxylase]. Biotinyl-5'-AMP + Apo-[carboxylase] <=> AMP + Holo-[carboxylase] (R05145, EC 6.3.4.15). Catalysed by BirA family transcriptional regulator, biotin operon repressor / biotin---[acetyl-CoA-carboxylase] ligase: MWE_1326.

Name of this pathway: Biotin metabolism - Helicobacter pylori XZ274
KEGG pathway hey00780
Class: Metabolism > Metabolism of cofactors and vitamins

Biotin (vitamin H or vitamin B7) is the essential cofactor of biotin-dependent carboxylases, such as pyruvate carboxylase and acetyl-CoA carboxylase. Mammals cannot synthesize biotin, while in bacteria, fungi, and plants it is synthesized from pimelate thioester through different pathways. In E. coli and many organisms, pimelate thioester is derived from malonyl-ACP. The pathway starts with the methylation to malonyl-ACP methyl ester, followed by the fatty acid chain elongation cycle to form pimeloyl-ACP methyl ester, which is then demethylated to form pimeloyl-ACP. Pimeloyl-ACP is converted to biotin through the final four steps in the biotin bicyclic ring assembly, which are conserved among biotin-producing organisms. In B. subtilis, biotin is derived from pimeloyl-ACP formed by oxidative cleavage of long-chain acyl-ACPs. Some bacteria synthesize biotin from pimeloyl-CoA derived from pimelate. Biotin is covalently attached to biotin-dependent carboxylase by biotin protein ligase, also known as holocarboxylase synthase in mammals, to form an active holocarboxylase. After degradation of the biotinylated carboxylase into biocytin, it is further degraded by biotinidase to release free biotin, which is recycled in holocarboxylase synthesis. Biotin is catabolized by beta-oxidation of the valeric acid side chain or oxidation of sulfur in the heterocyclic ring.
